One subsystem of AGORA2 Bacteroides xylanisolvens SD CC 1b, a genome-scale metabolic model of Bacteroides xylanisolvens SD CC 1b, version 2.01: 31 reactions and 27 genes.

1. 4-amino-4-deoxychorismate synthase, EC 2.6.1.85
   chorismate + L-glutamine => 4-amino-4-deoxychorismate + L-glutamate  (cytosol)
   Genes: 702447.3.4461_22.peg or 702447.3.877_21.peg

2. 4-aminobenzoate synthase, EC 4.1.3.38
   4-amino-4-deoxychorismate => 4-Aminobenzoate + H+ + Pyruvate  (cytosol)
   Genes: 702447.3.4460.peg

3. dihydropteroate synthase, EC 2.5.1.15
   2-Amino-4-hydroxy-6-hydroxymethyl-7,8-dihydropteridine + 4-Aminobenzoate => Dihydropteroate + H2O  (cytosol)
   Genes: 702447.3.peg.687

4. dihydrofolate synthase, EC 6.3.2.12
   ATP + Dihydropteroate + L-glutamate => ADP + 7,8-Dihydrofolate + H+ + phosphate  (cytosol)
   Genes: 702447.3.4834_11_19.peg

5. dihydrofolate reductase, EC 1.5.1.3
   7,8-Dihydrofolate + NADP+ <=> Folate + NADPH  (cytosol)
   Genes: 702447.3.peg.1188 or 702447.3.peg.3869

6. Dihydrofolate Reductase, EC 1.5.1.3
   7,8-Dihydrofolate + H+ + NADPH <=> NADP+ + 5,6,7,8-Tetrahydrofolate  (cytosol)
   Genes: 702447.3.1188_12.peg or 702447.3.3869_12.peg

7. Folylpolyglutamate Synthetase, EC 6.3.2.17
   ATP + 4 L-glutamate + 5,6,7,8-Tetrahydrofolate => pentaglutamyl folate (THF) + ADP + 3 H2O + H+ + phosphate  (cytosol)
   Genes: 702447.3.peg.4834

8. TetrahydrofolateL-glutamate gamma-ligase (ADP-forming), EC 6.3.2.17
   ATP + L-glutamate + 5,6,7,8-Tetrahydrofolate => ADP + H+ + phosphate + Tetrahydrofolyl-[Glu](2)  (cytosol)
   Genes: 702447.3.4834_11_19.peg

9. Formate-Tetrahydrofolate Ligase, EC 6.3.2.17
   ATP + Formate + 5,6,7,8-Tetrahydrofolate => 10-Formyltetrahydrofolate + ADP + phosphate  (cytosol)
   Genes: 702447.3.peg.3852

10. Folylpolyglutamate Synthetase (10Fthf), EC 6.3.2.17
   10-Formyltetrahydrofolate + ATP + 4 L-glutamate => 10-formyltetrahydrofolate-[Glu](5) + ADP + 3 H2O + H+ + phosphate  (cytosol)
   Genes: 702447.3.peg.4834

11. formyltetrahydrofolate deformylase, EC 3.5.1.10
   10-Formyltetrahydrofolate + H2O => Formate + H+ + 5,6,7,8-Tetrahydrofolate  (cytosol)
   Genes: 702447.3.peg.4773

12. Glutamate formiminotransferase (EC 2.1.2.5) @ Glutamate formyltransferase
   5-Formiminotetrahydrofolate + L-glutamate <=> N-Formimidoyl-L-glutamate + H+ + 5,6,7,8-Tetrahydrofolate  (cytosol)
   Genes: 702447.3.peg.822

13. Methenyltetrahydrofolate Cyclohydrolase, EC 3.5.4.9
   H2O + 5,10-Methenyltetrahydrofolate <=> 10-Formyltetrahydrofolate + H+  (cytosol)
   Genes: 702447.3.peg.2116 or 702447.3.peg.3852

14. dihydropteroate synthase, EC 2.5.1.15
   4-Aminobenzoate + 6-hydroxymethyl-dihydropterin pyrophosphate => Dihydropteroate + Diphosphate  (cytosol)
   Genes: 702447.3.peg.687

15. dihydropteroate synthase, EC 2.5.1.15
   2-Amino-4-hydroxy-6-hydroxymethyl-7,8-dihydropteridine diphosphate + 4-Aminobenzoate => Dihydropteroate + Diphosphate  (cytosol)
   Genes: 702447.3.687.peg

16. alkaline phosphatase (Dihydroneopterin), EC 3.1.3.1
   7,8-dihydroneopterin 3-triphosphate(4-) + 3 H2O => Dihydroneopterin + 2 H+ + 3 phosphate  (cytosol)

17. dihydroneopterin aldolase, EC 4.1.2.25
   Dihydroneopterin => 2-Amino-4-hydroxy-6-hydroxymethyl-7,8-dihydropteridine + glycolaldehyde  (cytosol)
   Genes: 702447.3.1484_8.peg or 702447.3.2019_7.peg

18. 2-amino-4-hydroxy-6-hydroxymethyldihydropteridine diphosphokinase, EC 2.7.6.3
   2-Amino-4-hydroxy-6-hydroxymethyl-7,8-dihydropteridine + ATP => 2-Amino-4-hydroxy-6-hydroxymethyl-7,8-dihydropteridine diphosphate + AMP + H+  (cytosol)
   Genes: 702447.3.1221.peg or 702447.3.4308.peg

19. dihydroneopterin aldolase, EC 4.1.2.25
   Dihydroneopterin => 6-hydroxymethyl dihydropterin + glycolaldehyde  (cytosol)
   Genes: 702447.3.peg.2019

20. 6-hydroxymethyl-dihydropterin pyrophosphokinase, EC 2.7.6.3
   6-hydroxymethyl dihydropterin + ATP => 6-hydroxymethyl-dihydropterin pyrophosphate + AMP + H+  (cytosol)
   Genes: 702447.3.peg.1221 or 702447.3.peg.4308

21. Meso-diaminopimelate D-dehydrogenase, EC 1.4.1.16
   meso-2,6-Diaminoheptanedioate + H2O + NADP+ <=> H+ + L-2-Amino-6-oxopimelate + NADPH + Ammonium  (cytosol)
   Genes: 702447.3.4780.peg

22. Dihydroneopterin triphosphate pyrophosphatase, EC 3.6.1.-
   7,8-dihydroneopterin 3-triphosphate(4-) + H2O => Dihydroneopterin monophosphate + H+ + Diphosphate  (cytosol)

23. Dihydroneopterin monophosphate dephosphorylase, EC 3.6.1.-
   Dihydroneopterin monophosphate + H2O => Dihydroneopterin + phosphate  (cytosol)

24. Formiminotetrahydrofolate Cyclodeaminase (Ec 4.3.1.4), EC 3.2.1.18
   5-Formiminotetrahydrofolate + 2 H+ <=> 5,10-Methenyltetrahydrofolate + Ammonium  (cytosol)
   Genes: 702447.3.peg.824

25. Methylenetetrahydrofolate Dehydrogenase (NADP), EC 1.5.1.5
   5,10-Methylenetetrahydrofolate + NADP+ <=> 5,10-Methenyltetrahydrofolate + NADPH  (cytosol)
   Genes: 702447.3.peg.2116

26. 5-Formethyltetrahydrofolate Cyclo-Ligase, EC 6.3.3.2
   5-formyltetrahydrofolate(2-) + ATP => ADP + 5,10-Methenyltetrahydrofolate + phosphate  (cytosol)
   Genes: 702447.3.peg.3980

27. methylenetetrahydrofolate reductase NADPH2, EC 1.5.1.20
   5-Methyltetrahydrofolate + NADP+ <=> 2 H+ + 5,10-Methylenetetrahydrofolate + NADPH  (cytosol)
   Genes: 702447.3.peg.2864

28. GTP 7, 8-8, 9-Dihydrolase, EC 3.5.4.16
   GTP + H2O => Formamidopyrimidine nucleoside triphosphate  (cytosol)
   Genes: 702447.3.peg.1036

29. Formamidopyrimidine Nucleoside Triphosphate 7, 8-8, 9-Dihydrolase, EC 3.5.4.16
   Formamidopyrimidine nucleoside triphosphate + H2O => 2,5-Diaminopyrimidine nucleoside triphosphate + Formate + H+  (cytosol)
   Genes: 702447.3.peg.1036

30. GTP 7, 8-8, 9-Dihydrolase, EC 3.5.4.16
   2,5-Diaminopyrimidine nucleoside triphosphate => 2,5-Diamino-6-(5-triphosphoryl-3,4-trihydroxy-2-oxopentyl)- amino-4-oxopyrimidine  (cytosol)
   Genes: 702447.3.peg.1036

31. 2-Amino-4-Hydroxy-6- (Erythro-1, 2, 3-Trihydroxypropyl) Dihydropteridine Triphosphate 7, 8-8, 9-Dihydrolase, EC 3.5.4.16
   7,8-dihydroneopterin 3-triphosphate(4-) + H2O => 2,5-Diamino-6-(5-triphosphoryl-3,4-trihydroxy-2-oxopentyl)- amino-4-oxopyrimidine  (cytosol)
   Genes: 702447.3.peg.1036

Subsystem: Folate metabolism